AGORA2 Bacillus cereus str Schrouff: Nucleotide salvage pathway
Organism: Bacillus cereus str Schrouff
4 reactions and 7 genes.

reaction | equation | compartment | EC | gene rule | PMID
Adenine Phosphoribosyltransferase | Adenine + 5-Phospho-alpha-D-ribose 1-diphosphate -> AMP + Diphosphate | cytosol | 2.4.2.7, 2.4.2.8 | IAW_RS02420 or WP_000346215.1 | -
Guanine Phosphoribosyltransferase | Guanine + 5-Phospho-alpha-D-ribose 1-diphosphate -> GMP + Diphosphate | cytosol | 2.4.2.22, 2.4.2.7, 2.4.2.8 | IAW_RS00405 or IAW_RS24625 | -
Hypoxanthine Phosphoribosyltransferase (Hypoxanthine) | Hypoxanthine + 5-Phospho-alpha-D-ribose 1-diphosphate -> IMP + Diphosphate | cytosol | 2.4.2.8 | IAW_RS24625 or IAW_RS00405 | -
uracil phosphoribosyltransferase | 5-Phospho-alpha-D-ribose 1-diphosphate + uracil -> Diphosphate + UMP | cytosol | 2.4.2.9 | IAW_RS04985 and (IAW_RS23420 or IAW_RS04985 or WP_000517539.1) | -